AGORA2 Escherichia coli O157 H7 str G5101: genome-scale metabolic model of Escherichia coli O157 H7 str G5101 (version 2.01)
AGORA2 reconstructs the metabolism of human-associated microbes: drafts from KBase/ModelSEED refined with the DEMETER pipeline (Heinken et al. 2023, PMID 36658342).

The model has 3148 reactions, 2582 metabolites and 884 genes. Metabolites by compartment: cytosol 1484, extracellular space 549, periplasm 549.

Subsystems (reactions, genes):
- Transport, periplasmatic: 1133, 0
- Exchange/demand reaction: 571, 103
- Glycerophospholipid metabolism: 190, 30
- Drug metabolism: 184, 3
- Fatty acid synthesis: 126, 10
- Nucleotide interconversion: 77, 46
- Cell wall biosynthesis: 36, 22
- Reactions with no subsystem: 36, 14
- Arginine and proline metabolism: 35, 29
- Glycolysis/gluconeogenesis: 33, 42
- Lipopolysaccharide biosynthesis: 30, 22
- Valine, leucine, and isoleucine metabolism: 29, 28
- Ubiquinone and other terpenoid-quinone biosynthesis: 27, 17
- Phenylalanine metabolism: 25, 24
- Pentose phosphate pathway: 24, 19
- Pyruvate metabolism: 24, 36
- Folate metabolism: 24, 19
- Citric acid cycle: 23, 31
- Pyrimidine synthesis: 23, 17
- Methionine and cysteine metabolism: 20, 22
- Vitamin B12 metabolism: 20, 13
- Starch and sucrose metabolism: 20, 14
- Glycine, serine, alanine, and threonine metabolism: 20, 23
- Fructose and mannose metabolism: 19, 19
- Peptide metabolism: 18, 9
- NAD metabolism: 18, 16
- Biotin metabolism: 17, 9
- Terpenoid backbone biosynthesis: 16, 9
- Lysine metabolism: 15, 12
- Purine catabolism: 15, 15
- Vitamin B6 metabolism: 14, 15
- Pentose and glucuronate interconversions: 14, 15
- Thiamine metabolism: 14, 14
- Vitamin B2 metabolism: 14, 13
- Aminosugar metabolism: 13, 13
- Purine synthesis: 13, 11
- Histidine metabolism: 13, 10
- Glyoxylate and dicarboxylate metabolism: 13, 20
- CoA synthesis: 12, 11
- Pyrimidine catabolism: 12, 7
- Propanoate metabolism: 11, 14
- Tryptophan metabolism: 11, 12
- Glutamate metabolism: 10, 15
- Fatty acid oxidation: 10, 10
- Alanine and aspartate metabolism: 10, 12
- Heme synthesis: 9, 8
- Butanoate metabolism: 8, 7
- Glutathione metabolism: 8, 14
- Galactose metabolism: 8, 9
- Urea cycle: 7, 10
- Sulfur metabolism: 7, 9
- Ascorbate and aldarate metabolism: 6, 4
- Nitrogen metabolism: 6, 3
- Tyrosine metabolism: 5, 6
- Unassigned: 5, 3
- Nucleotide salvage pathway: 4, 4
- Others: 4, 4
- Cholesterol metabolism: 4, 3
- Bile acid metabolism: 3, 0
- Tetrahydrobiopterin metabolism: 3, 2
- Plant polysaccharide degradation: 3, 1
- Inositol phosphate metabolism: 3, 1
- ROS detoxification: 3, 7
- Aminobenzoate degradation: 2, 2
- Beta-alanine metabolism: 2, 2
- Biosynthesis of siderophore group nonribosomal peptides: 2, 2
- Nucleotide sugar metabolism: 2, 2
- tRNA Charging: 2, 2
- Carbon fixation pathways in prokaryotes: 1, 2
- Benzoate degradation: 1, 0
- Transport, extracellular: 1, 0
- Heparan sulfate degradation: 1, 1
- Miscellaneous: 1, 2
- Squalene and cholesterol synthesis: 1, 1
- Oxidative phosphorylation: 1, 1
- Lipoate metabolism: 1, 2
- Selenoamino acid metabolism: 1, 1
- Naphthalene degradation: 1, 1